model (chan-csu/OptForce_Bdoh): superpathway of fucose and rhamnose degradation
Organism: an organism or community that the file does not name
5 reactions and 4 genes.
The model file names no subsystems; reactions are grouped by the subsystem or pathway that their identifiers have in BiGG, VMH, KEGG or MetaCyc, so a group may be only a fragment of its pathway.

1. RXN0-5306
   alpha-L-Rhamnose <-> beta-L-Rhamnose
   Genes: CLAU_2032

2. L-Rhamnose ketol-isomerase (RHAMNISOM-RXN)
   beta-L-Rhamnose <-> L-Rhamnulose
   Genes: CLAU_2035

3. RXN-15356
   L-Rhamnulose (CPD-16566) <-> L-Rhamnulose (RHAMNULOSE)

4. ATP:L-rhamnulose 1-phosphotransferase (RHAMNULOKIN-RXN)
   ATP + L-Rhamnulose <-> H+ + ADP + L-Rhamnulose 1-phosphate
   Genes: CLAU_2036

5. L-Rhamnulose-1-phosphate lactaldehyde-lyase (RHAMNULPALDOL-RXN)
   L-Rhamnulose 1-phosphate <-> Glycerone-phosphate + L-Lactaldehyde
   Genes: CLAU_2034

Genes: CLAU_2034, CLAU_2032, CLAU_2036, CLAU_2035